Path2Models BMID000000142553: Zeatin biosynthesis
Organism: Emticicia oligotrophica (strain DSM 17448 / GPTSA100-15)
1 reaction and 2 genes.
The model assigns no subsystems; reactions are grouped by the KEGG pathway of their KEGG reaction, so a group may be only a fragment of its pathway. Arrows are two-way because the pipeline did not curate directions.

1. delta2-isopentenyl-diphosphate:tRNA isopentenyltransferase, EC 2.5.1.75, 2.5.1.8
   Dimethylallyl diphosphate + polynucleotide <=> diphosphate(3-) + tRNA containing 6-isopentenyladenosine  (intracellular)
   Genes: Emtol_1131 or Emtol_1133